SRR9205753.asm1 (Gibbons-Lab/2021_microbiome_course_data): Exchange and demand reactions
Organism: an organism or community that the file does not name
268 reactions.

Boundary reactions, cytosol, leaves the system: P-Cresol; 4-Hydroxy-benzyl alcohol; S-Adenosyl-4-methylthio-2-oxobutanoate; Lipoate (protein bound); Siroheme.
Boundary reactions, extracellular space, both ways: (S)-Propane-1,2-diol; 1,4-alpha-D-glucan; 1,5-Diaminopentane; 2,5-diketo-D-gluconate; 2-Aminoethylphosphonate; 2-Dehydro-D-gluconate; N 2 methyl 3 5 dinitrophenyl 4 methyl 3 5 dinitroaniline; 2 methyl butanoic acid; 2 methylpropanoic acid; 2-Phosphoglycolate; N N bis 3 5 dinitrotolyl amine; 3 AMP; 3 CMP; 3-Methylbutanoic acid; 3 methylbutanoic acid; 4-Aminobutanoate; 4-Amino-5-hydroxymethyl-2-methylpyrimidine; 4-Hydroxyphenylacetate; Trans 4 Hydroxy L proline; 4 Oxopentanoate; 5'-deoxyribose; 5-Methylthio-D-ribose; L-alanine-D-glutamate-meso-2,6-diaminoheptanedioate; L-alanine-D-glutamate; L-alanine-L-glutamate; Alpha L Arabinan; L-Cysteate; 3 hydroxyheptanoic acid; 3 Hydroxy 10 phenyldecanoic acid; 3 Hydroxy 7 phenylheptanoic acid; 3 Hydroxy 6 phenylhexanoic acid; 3 Hydroxy 9 phenylnonanoic acid; 3 Hydroxy 8 phenyloctanoic acid; 3 Hydroxy 5 phenylpentanoic acic; 4-aminobenzoate-glutamate; L Arabinitol; Acetoacetate; Acetaldehyde; R Acetoin; Acetamide; Adenine; Ala L asp L; Ala L glu L; Ala-L-Thr-L; D-Alanine; L-Alanine; Ala-Gln; Ala-His; Ala-Leu; L-alanylglycine; Alginate 5 units of D mannuronate completelly acetylated; N-Acetyl-D-glucosamine(anhydrous)N-Acetylmuramic acid; L-Arabinose; Alpha-L-Arabinan (3 subunits); L-Arginine; L-Asparagine; L-Aspartate; Biotin; Butyrate (n-C4:0); Benzoate; Calcium; L-Carnosine; Cellobiose; Cys Gly; Choline; Choline sulfate; Citrate; Chloride; Carboxymycobactin T (R=8 carbon, final carbon is carboxyl group); CO2; Carbon monoxide; Coenzyme A; Co2+; L-Carnitine; Copper; Hydrogen cyanide; L-Cysteine; 2,3-dihydroxybenzoate; DAMP; Decanoate (n-C10:0); DCMP; DGMP; DIMP C10H12N4O7P; Deoxyribose; DTMP; DUMP; 1-deoxy-D-xylulose; Enterochelin; Formaldehyde; Fe2+; Iron (Fe3+); Fe(III)dicitrate; 2-3-dihydroxybenzoylserine trimer-Fe-III; Ferrypyoverdine P putida KT2440 specific; Fe-enterobactin; Folate; D-Fructose; L-Fucose; Fumarate; Sn-Glycero-3-phosphocholine; Glycerophosphoglycerol; Glycerophosphoserine; Beta D-Galactose; D-Galactose; D-Galactarate; D-Galactonate; D Galactarate; Galactitol; D-Galacturonate; Glycolaldehyde; D-Glucose; D Gluconate; D-Gluconate; D-Glucuronate; L-Glutamine; L-Glutamate; Beta-1,3/1,4-glucan (Barley, n=4, Glc beta1->3,4 Glc); Beta-1,3/1,4-glucan (Barley, n=6, Glc beta1->3,4 Glc); Glutarate; Gly asn L; Gly asp L; Gly-Cys; Glycine; Gly-Gln; Gly glu L; Gly-Leu; Gly-Met; Gly-Phe; Gly pro L C7H12N2O3; Gly-Tyr; D-Glyceraldehyde; Glycine betaine; Glycerol 3-phosphate; Glycerol; Glycolate; Glycine-glycine-glutamine tripeptide; Oxidized glutathione; Reduced glutathione; Guanine; Hydrogen; Hydrogen peroxide; H2O; Hydrogen sulfide; H+; Hydroxylamine; Bicarbonate; L-Histidine; Heptanoate; Hexanoate (n-C6:0); Isobutanol.
Boundary reactions, extracellular space, both ways: L-Isoleucine; Indole; Myo-Inositol; Iron bound extracellular staphyloferrin A; Iron bound extracellular staphyloferrin B; Potassium; D-Lactate; L-Lactate; Lactose; L-Leucine; Lipoate; Laminaribiose; L-Lysine; Lysine-glutamine-glycine tripeptide; L-Lyxose; M-Xylene; D-Malate; L-Malate; Maltose; Maltohexaose; D-Mannose; Mannotetraose; Methanol; Met L ala L C8H16N2O3S; D-Methionine; L-Methionine; 1-O-methyl-Beta-D-glucuronate; L methionine R oxide; L Methionine S oxide; Magnesium; Manganese; Molybdate; Methanesulfonate; Nitrogen; Ammonium; Nitrite; Nitrate; Nitric oxide; O2; Octadecenoate (n-C18:1); Octanoate (n-C8:0); Ornithine; Oxalate; P-methyltoluene; Phenylacetaldehyde; Phenylethyl alcohol; Phenethylamine; L-Phenylalanine; 10 Phenyldecanoic acid; 7 Phenylheptanoic acid; 6 Phenylhexanoic acid; Protoheme; 9 Phenylnonanoic acid; 8 Phenyloctanoic acid; 5 phenylvaleric acid; Phosphate; Pimelate; Propanoyl phosphate; Diphosphate; L-Proline; L-Prolinylglycine; Pentanoate; Putrescine; Pyoverdine P putida specific; Raffinose; D-Ribose; Riboflavin C17H20N4O6; L-Rhamnose; Sulfur; Salicylate; Salmochelin-S4; Salmochelin-S4-Fe-III; D-Sorbitol; Selenate; D-Serine; L-Serine; Serine-glutamine-glycine tripeptide; Siroheme; Selenite; Sulfite; Sulfate; Spermidine; Staphyloferrin A; Staphyloferrin B; Succinate; Sucrose; D-tartrate; Taurine; Thiocyanate; Thiamin; L-Threonine; Thymine; 2 4 6 Trinitrotoluene; Toluene; Trehalose; L-Tryptophan; Thiosulfate; L-Tyrosine; UDP-N-acetyl-D-glucosamine; Undecaprenyl diphosphate; Undecaprenyl phosphate; Uracil; Urate; Urea; L-Valine; Xanthine; Xanthosine 5'-phosphate; Xylotriose; D-Xylose; Xylan (4 backbone units, 1 glcur side chain); Xylan (8 backbone units, 2 glcur side chain); Xylobiose; Zinc.